Klebsiella_variicola_Metacyc (JunGeng/Microbiota-D3): superpathway of adenosylcobalamin salvage from cobinamide II
Organism: Klebsiella variicola
5 reactions and 6 genes.

reaction | equation | compartment | EC | gene rule | PMID
DMBPPRIBOSYLTRANS-RXN: nicotinate D-ribonucleotide:5,6-dimethylbenzimidazole phospho-D-ribosyltransferase;nicotinate-nucleotide--dimethylbenzimidazole phosphoribosyltransferase | 5,6-dimethylbenzimidazole + beta-nicotinate D-ribonucleotide -> alpha-ribazole 5'-phosphate + nicotinate + H+ | system | 2.4.2.21 | WP_022065826.1 or WP_040968839.1 | -
COBALAMIN5PSYN-RXN: adenosyl-cobalamin-5'-phosphate synthase;adenosylcobinamide-GDP:alpha-ribazole-5-phosphate ribazoletransferase;cobalamin 5'-phosphate synthase;adenosylcobalamin synthase | adenosylcobinamide-GDP + alpha-ribazole 5'-phosphate -> adenosylcobalamin 5'-phosphate + GMP + H+ | system | 2.7.8.26 | WP_008804142.1 | -
RXN-8770: adenosylcobalamine-5'-phosphate phosphatase;alpha-ribazole-5'-phosphate phosphatase;adenosylcobalamin 5'-phosphate phosphatase | adenosylcobalamin 5'-phosphate + H2O -> adenosylcobalamin + phosphate | system | 3.1.3.73 | WP_022065701.1 | 12195810
RXN-6261: adenosylcobinamide-phosphate synthase | ATP + adenosylcobyrate + (R)-1-amino-2-propanol O-2-phosphate -> adenosyl-cobinamide phosphate + ADP + H+ + phosphate | system | 6.3.1.10 | WP_012967306.1 | -
COBINPGUANYLYLTRANS-RXN: adenosylcobinamide-phosphate guanylyltransferase;GTP:adenosylcobinamide-phosphate guanylyltransferase;cobinamide phosphate guanylyltransferase | adenosyl-cobinamide phosphate + GTP + H+ -> adenosylcobinamide-GDP + diphosphate | system | 2.7.7.62 | WP_016161746.1 | -

Genes: WP_022065826.1, WP_040968839.1, WP_016161746.1, WP_008804142.1, WP_022065701.1, WP_012967306.1